One subsystem of Model Exported from COBRA Toolbox (hongzhonglu/yeast_GEM_multi_omics_analysis), a genome-scale metabolic model of Saccharomyces cerevisiae S288C: 309 reactions and 22 genes (part 2 of 2).

137. diacylglycerol acyltransferase (1-16:0, 2-16:1, 3-18:0), ER membrane
   stearoyl-CoA + diglyceride (1-16:0, 2-16:1) -> CoA + triglyceride (1-16:0, 2-16:1, 3-18:0)  (cytoplasm)
   Genes: ARE1 or ARE2 or DGA1

138. diacylglycerol acyltransferase (1-16:0, 2-16:1, 3-18:1), ER membrane
   oleoyl-CoA + diglyceride (1-16:0, 2-16:1) -> CoA + triglyceride (1-16:0, 2-16:1, 3-18:1)  (cytoplasm)
   Genes: ARE1 or ARE2 or DGA1

139. glycerol-3-phosphate acyltransferase (16:1), ER membrane
   2 H+ + palmitoleoyl-CoA(4-) + glycerol 3-phosphate -> CoA + 1-acyl-sn-glycerol 3-phosphate (16:1)  (cytoplasm)
   Genes: SCT1 or GPT2
   Note: model.S(1281,1001) curated (PR #222)

140. 1-acyl-sn-glycerol-3-phosphate acyltransferase (1-16:1, 2-16:1), ER membrane
   palmitoleoyl-CoA(4-) + 1-acyl-sn-glycerol 3-phosphate (16:1) -> CoA + phosphatidate (1-16:1, 2-16:1)  (cytoplasm)
   Genes: ALE1

141. PA phosphatase (1-16:1, 2-16:1), ER membrane
   H2O + phosphatidate (1-16:1, 2-16:1) -> 2 H+ + phosphate + diglyceride (1-16:1, 2-16:1)  (cytoplasm)
   Genes: PAH1
   Note: model.S(1281,1038) curated (PR #222)

142. diacylglycerol acyltransferase (1-16:1, 2-16:1, 3-16:0), ER membrane
   palmitoyl-CoA + diglyceride (1-16:1, 2-16:1) -> CoA + triglyceride (1-16:1, 2-16:1, 3-16:0)  (cytoplasm)
   Genes: ARE1 or ARE2 or DGA1

143. diacylglycerol acyltransferase (1-16:1, 2-16:1, 3-16:1), ER membrane
   palmitoleoyl-CoA(4-) + diglyceride (1-16:1, 2-16:1) -> CoA + triglyceride (1-16:1, 2-16:1, 3-16:1)  (cytoplasm)
   Genes: ARE1 or ARE2 or DGA1

144. diacylglycerol acyltransferase (1-16:1, 2-16:1, 3-18:0), ER membrane
   stearoyl-CoA + diglyceride (1-16:1, 2-16:1) -> CoA + triglyceride (1-16:1, 2-16:1, 3-18:0)  (cytoplasm)
   Genes: ARE1 or ARE2 or DGA1

145. diacylglycerol acyltransferase (1-16:1, 2-16:1, 3-18:1), ER membrane
   oleoyl-CoA + diglyceride (1-16:1, 2-16:1) -> CoA + triglyceride (1-16:1, 2-16:1, 3-18:1)  (cytoplasm)
   Genes: ARE1 or ARE2 or DGA1

146. glycerol-3-phosphate acyltransferase (18:0), ER membrane
   2 H+ + stearoyl-CoA + glycerol 3-phosphate -> CoA + 1-acyl-sn-glycerol 3-phosphate (18:0)  (cytoplasm)
   Genes: GPT2
   Note: model.S(1281,1002) curated (PR #222)

147. 1-acyl-sn-glycerol-3-phosphate acyltransferase (1-18:0, 2-16:1), ER membrane
   palmitoleoyl-CoA(4-) + 1-acyl-sn-glycerol 3-phosphate (18:0) -> CoA + phosphatidate (1-18:0, 2-16:1)  (cytoplasm)
   Genes: ALE1

148. PA phosphatase (1-18:0, 2-16:1), ER membrane
   H2O + phosphatidate (1-18:0, 2-16:1) -> 2 H+ + phosphate + diglyceride (1-18:0, 2-16:1)  (cytoplasm)
   Genes: PAH1
   Note: model.S(1281,1040) curated (PR #222)

149. diacylglycerol acyltransferase (1-18:0, 2-16:1, 3-16:0), ER membrane
   palmitoyl-CoA + diglyceride (1-18:0, 2-16:1) -> CoA + triglyceride (1-18:0, 2-16:1, 3-16:0)  (cytoplasm)
   Genes: ARE1 or ARE2 or DGA1

150. diacylglycerol acyltransferase (1-18:0, 2-16:1, 3-16:1), ER membrane
   palmitoleoyl-CoA(4-) + diglyceride (1-18:0, 2-16:1) -> CoA + triglyceride (1-18:0, 2-16:1, 3-16:1)  (cytoplasm)
   Genes: ARE1 or ARE2 or DGA1

151. diacylglycerol acyltransferase (1-18:0, 2-16:1, 3-18:0), ER membrane
   stearoyl-CoA + diglyceride (1-18:0, 2-16:1) -> CoA + triglyceride (1-18:0, 2-16:1, 3-18:0)  (cytoplasm)
   Genes: ARE1 or ARE2 or DGA1

152. diacylglycerol acyltransferase (1-18:0, 2-16:1, 3-18:1), ER membrane
   oleoyl-CoA + diglyceride (1-18:0, 2-16:1) -> CoA + triglyceride (1-18:0, 2-16:1, 3-18:1)  (cytoplasm)
   Genes: ARE1 or ARE2 or DGA1

153. glycerol-3-phosphate acyltransferase (18:1), ER membrane
   2 H+ + oleoyl-CoA + glycerol 3-phosphate -> CoA + 1-acyl-sn-glycerol 3-phosphate (18:1)  (cytoplasm)
   Genes: GPT2
   Note: model.S(1281,1003) curated (PR #222)

154. dihydroxyacetone phosphate acyltransferase (16:0), ER membrane
   2 H+ + palmitoyl-CoA + dihydroxyacetone phosphate -> CoA + acylglycerone phosphate (16:0)  (cytoplasm)
   Genes: SCT1 or GPT2
   Note: model.S(1281,1004) curated (PR #222)

155. dihydroxyacetone phosphate acyltransferase (16:1), ER membrane
   2 H+ + palmitoleoyl-CoA(4-) + dihydroxyacetone phosphate -> CoA + acylglycerone phosphate (16:1)  (cytoplasm)
   Genes: SCT1 or GPT2
   Note: model.S(1281,1005) curated (PR #222)

156. dihydroxyacetone phosphate acyltransferase (18:0), ER membrane
   2 H+ + stearoyl-CoA + dihydroxyacetone phosphate -> CoA + acylglycerone phosphate (18:0)  (cytoplasm)
   Genes: GPT2
   Note: model.S(1281,1006) curated (PR #222)

157. dihydroxyacetone phosphate acyltransferase (18:1), ER membrane
   2 H+ + oleoyl-CoA + dihydroxyacetone phosphate -> CoA + acylglycerone phosphate (18:1)  (cytoplasm)
   Genes: GPT2
   Note: model.S(1281,1007) curated (PR #222)

158. glycerol-3-phosphate acyltransferase (16:0), lipid particle
   glycerol 3-phosphate + 2 H+ + palmitoyl-CoA -> CoA + 1-acyl-sn-glycerol 3-phosphate (16:0)  (cytoplasm)
   Genes: GPT2
   Note: model.S(1281,1008) curated (PR #222)

159. 1-acyl-sn-glycerol-3-phosphate acyltransferase (1-16:0, 2-18:1), lipid particle
   oleoyl-CoA + 1-acyl-sn-glycerol 3-phosphate (16:0) -> CoA + phosphatidate (1-16:0, 2-18:1)  (cytoplasm)
   Genes: SLC1 or TGL4 or TGL5

160. glycerol-3-phosphate acyltransferase (16:1), lipid particle
   glycerol 3-phosphate + 2 H+ + palmitoleoyl-CoA(4-) -> CoA + 1-acyl-sn-glycerol 3-phosphate (16:1)  (cytoplasm)
   Genes: GPT2
   Note: model.S(1281,1009) curated (PR #222)

161. 1-acyl-sn-glycerol-3-phosphate acyltransferase (1-16:1, 2-18:1), lipid particle
   oleoyl-CoA + 1-acyl-sn-glycerol 3-phosphate (16:1) -> CoA + phosphatidate (1-16:1, 2-18:1)  (cytoplasm)
   Genes: SLC1 or TGL4 or TGL5

162. glycerol-3-phosphate acyltransferase (18:0), lipid particle
   glycerol 3-phosphate + 2 H+ + stearoyl-CoA -> CoA + 1-acyl-sn-glycerol 3-phosphate (18:0)  (cytoplasm)
   Genes: GPT2
   Note: model.S(1281,1010) curated (PR #222)

163. 1-acyl-sn-glycerol-3-phosphate acyltransferase (1-18:0, 2-18:1), lipid particle
   oleoyl-CoA + 1-acyl-sn-glycerol 3-phosphate (18:0) -> CoA + phosphatidate (1-18:0, 2-18:1)  (cytoplasm)
   Genes: SLC1 or TGL4 or TGL5

164. glycerol-3-phosphate acyltransferase (18:1), lipid particle
   glycerol 3-phosphate + 2 H+ + oleoyl-CoA -> CoA + 1-acyl-sn-glycerol 3-phosphate (18:1)  (cytoplasm)
   Genes: GPT2
   Note: model.S(1281,1011) curated (PR #222)

165. 1-acyl-sn-glycerol-3-phosphate acyltransferase (1-18:1, 2-18:1), lipid particle
   oleoyl-CoA + 1-acyl-sn-glycerol 3-phosphate (18:1) -> CoA + phosphatidate (1-18:1, 2-18:1)  (cytoplasm)
   Genes: SLC1 or TGL4 or TGL5

166. dihydroxyacetone phosphate acyltransferase (16:0), lipid particle
   dihydroxyacetone phosphate + 2 H+ + palmitoyl-CoA -> CoA + acylglycerone phosphate (16:0)  (cytoplasm)
   Genes: GPT2
   Note: model.S(605,1012) curated (PR #222)

167. dihydroxyacetone phosphate acyltransferase (16:1), lipid particle
   dihydroxyacetone phosphate + 2 H+ + palmitoleoyl-CoA(4-) -> CoA + acylglycerone phosphate (16:1)  (cytoplasm)
   Genes: GPT2
   Note: model.S(605,1013) curated (PR #222)

168. dihydroxyacetone phosphate acyltransferase (18:0), lipid particle
   dihydroxyacetone phosphate + 2 H+ + stearoyl-CoA -> CoA + acylglycerone phosphate (18:0)  (cytoplasm)
   Genes: GPT2
   Note: model.S(605,1014) curated (PR #222)

169. dihydroxyacetone phosphate acyltransferase (18:1), lipid particle
   dihydroxyacetone phosphate + 2 H+ + oleoyl-CoA -> CoA + acylglycerone phosphate (18:1)  (cytoplasm)
   Genes: GPT2
   Note: model.S(605,1015) curated (PR #222)

170. PA phosphatase (1-16:0, 2-18:1), ER membrane
   H2O + phosphatidate (1-16:0, 2-18:1) -> 2 H+ + phosphate + diglyceride (1-16:0, 2-18:1)  (cytoplasm)
   Genes: PAH1
   Note: model.S(1281,1037) curated (PR #222)

171. diacylglycerol acyltransferase (1-16:0, 2-18:1, 3-16:0), ER membrane
   palmitoyl-CoA + diglyceride (1-16:0, 2-18:1) -> CoA + triglyceride (1-16:0, 2-18:1, 3-16:0)  (cytoplasm)
   Genes: ARE1 or ARE2 or DGA1

172. diacylglycerol acyltransferase (1-16:0, 2-18:1, 3-16:1), ER membrane
   palmitoleoyl-CoA(4-) + diglyceride (1-16:0, 2-18:1) -> CoA + triglyceride (1-16:0, 2-18:1, 3-16:1)  (cytoplasm)
   Genes: ARE1 or ARE2 or DGA1

173. diacylglycerol acyltransferase (1-16:0, 2-18:1, 3-18:0), ER membrane
   stearoyl-CoA + diglyceride (1-16:0, 2-18:1) -> CoA + triglyceride (1-16:0, 2-18:1, 3-18:0)  (cytoplasm)
   Genes: ARE1 or ARE2 or DGA1

174. diacylglycerol acyltransferase (1-16:0, 2-18:1, 3-18:1), ER membrane
   oleoyl-CoA + diglyceride (1-16:0, 2-18:1) -> CoA + triglyceride (1-16:0, 2-18:1, 3-18:1)  (cytoplasm)
   Genes: ARE1 or ARE2 or DGA1

175. PA phosphatase (1-16:1, 2-18:1), ER membrane
   H2O + phosphatidate (1-16:1, 2-18:1) -> 2 H+ + phosphate + diglyceride (1-16:1, 2-18:1)  (cytoplasm)
   Genes: PAH1
   Note: model.S(1281,1039) curated (PR #222)

176. diacylglycerol acyltransferase (1-16:1, 2-18:1, 3-16:0), ER membrane
   palmitoyl-CoA + diglyceride (1-16:1, 2-18:1) -> CoA + triglyceride (1-16:1, 2-18:1, 3-16:0)  (cytoplasm)
   Genes: ARE1 or ARE2 or DGA1

177. diacylglycerol acyltransferase (1-16:1, 2-18:1, 3-16:1), ER membrane
   palmitoleoyl-CoA(4-) + diglyceride (1-16:1, 2-18:1) -> CoA + triglyceride (1-16:1, 2-18:1, 3-16:1)  (cytoplasm)
   Genes: ARE1 or ARE2 or DGA1

178. diacylglycerol acyltransferase (1-16:1, 2-18:1, 3-18:0), ER membrane
   stearoyl-CoA + diglyceride (1-16:1, 2-18:1) -> CoA + triglyceride (1-16:1, 2-18:1, 3-18:0)  (cytoplasm)
   Genes: ARE1 or ARE2 or DGA1

179. diacylglycerol acyltransferase (1-16:1, 2-18:1, 3-18:1), ER membrane
   oleoyl-CoA + diglyceride (1-16:1, 2-18:1) -> CoA + triglyceride (1-16:1, 2-18:1, 3-18:1)  (cytoplasm)
   Genes: ARE1 or ARE2 or DGA1

180. PA phosphatase (1-18:0, 2-18:1), ER membrane
   H2O + phosphatidate (1-18:0, 2-18:1) -> 2 H+ + phosphate + diglyceride (1-18:0, 2-18:1)  (cytoplasm)
   Genes: PAH1
   Note: model.S(1281,1041) curated (PR #222)

181. diacylglycerol acyltransferase (1-18:0, 2-18:1, 3-16:0), ER membrane
   palmitoyl-CoA + diglyceride (1-18:0, 2-18:1) -> CoA + triglyceride (1-18:0, 2-18:1, 3-16:0)  (cytoplasm)
   Genes: ARE1 or ARE2 or DGA1

182. diacylglycerol acyltransferase (1-18:0, 2-18:1, 3-16:1), ER membrane
   palmitoleoyl-CoA(4-) + diglyceride (1-18:0, 2-18:1) -> CoA + triglyceride (1-18:0, 2-18:1, 3-16:1)  (cytoplasm)
   Genes: ARE1 or ARE2 or DGA1

183. diacylglycerol acyltransferase (1-18:0, 2-18:1, 3-18:0), ER membrane
   stearoyl-CoA + diglyceride (1-18:0, 2-18:1) -> CoA + triglyceride (1-18:0, 2-18:1, 3-18:0)  (cytoplasm)
   Genes: ARE1 or ARE2 or DGA1

184. diacylglycerol acyltransferase (1-18:0, 2-18:1, 3-18:1), ER membrane
   oleoyl-CoA + diglyceride (1-18:0, 2-18:1) -> CoA + triglyceride (1-18:0, 2-18:1, 3-18:1)  (cytoplasm)
   Genes: ARE1 or ARE2 or DGA1

185. PA phosphatase (1-18:1, 2-16:1), ER membrane
   H2O + phosphatidate (1-18:1, 2-16:1) -> 2 H+ + phosphate + diglyceride (1-18:1, 2-16:1)  (cytoplasm)
   Genes: PAH1
   Note: model.S(1281,1042) curated (PR #222)

186. diacylglycerol acyltransferase (1-18:1, 2-16:1, 3-16:0), ER membrane
   palmitoyl-CoA + diglyceride (1-18:1, 2-16:1) -> CoA + triglyceride (1-18:1, 2-16:1, 3-16:0)  (cytoplasm)
   Genes: ARE1 or ARE2 or DGA1

187. diacylglycerol acyltransferase (1-18:1, 2-16:1, 3-16:1), ER membrane
   palmitoleoyl-CoA(4-) + diglyceride (1-18:1, 2-16:1) -> CoA + triglyceride (1-18:1, 2-16:1, 3-16:1)  (cytoplasm)
   Genes: ARE1 or ARE2 or DGA1

188. diacylglycerol acyltransferase (1-18:1, 2-16:1, 3-18:0), ER membrane
   stearoyl-CoA + diglyceride (1-18:1, 2-16:1) -> CoA + triglyceride (1-18:1, 2-16:1, 3-18:0)  (cytoplasm)
   Genes: ARE1 or ARE2 or DGA1

189. diacylglycerol acyltransferase (1-18:1, 2-16:1, 3-18:1), ER membrane
   oleoyl-CoA + diglyceride (1-18:1, 2-16:1) -> CoA + triglyceride (1-18:1, 2-16:1, 3-18:1)  (cytoplasm)
   Genes: ARE1 or ARE2 or DGA1

190. PA phosphatase (1-18:1, 2-18:1), ER membrane
   H2O + phosphatidate (1-18:1, 2-18:1) -> 2 H+ + phosphate + diglyceride (1-18:1, 2-18:1)  (cytoplasm)
   Genes: PAH1
   Note: model.S(1281,1043) curated (PR #222)

191. diacylglycerol acyltransferase (1-18:1, 2-18:1, 3-16:0), ER membrane
   palmitoyl-CoA + diglyceride (1-18:1, 2-18:1) -> CoA + triglyceride (1-18:1, 2-18:1, 3-16:0)  (cytoplasm)
   Genes: ARE1 or ARE2 or DGA1

192. diacylglycerol acyltransferase (1-18:1, 2-18:1, 3-16:1), ER membrane
   palmitoleoyl-CoA(4-) + diglyceride (1-18:1, 2-18:1) -> CoA + triglyceride (1-18:1, 2-18:1, 3-16:1)  (cytoplasm)
   Genes: ARE1 or ARE2 or DGA1

193. diacylglycerol acyltransferase (1-18:1, 2-18:1, 3-18:0), ER membrane
   stearoyl-CoA + diglyceride (1-18:1, 2-18:1) -> CoA + triglyceride (1-18:1, 2-18:1, 3-18:0)  (cytoplasm)
   Genes: ARE1 or ARE2 or DGA1

194. diacylglycerol acyltransferase (1-18:1, 2-18:1, 3-18:1), ER membrane
   oleoyl-CoA + diglyceride (1-18:1, 2-18:1) -> CoA + triglyceride (1-18:1, 2-18:1, 3-18:1)  (cytoplasm)
   Genes: ARE1 or ARE2 or DGA1

195. PC phospholipase A2 (1-16:0, 2-16:1), lipid particle
   H2O + phosphatidylcholine (1-16:0, 2-16:1) -> H+ + palmitoleate + 1-acylglycerophosphocholine (16:0)  (cytoplasm)
   Genes: TGL4

196. PC phospholipase A2 (1-16:1, 2-16:1), lipid particle
   H2O + phosphatidylcholine (1-16:1, 2-16:1) -> H+ + palmitoleate + 1-acylglycerophosphocholine (16:1)  (cytoplasm)
   Genes: TGL4

197. PC phospholipase A2 (1-18:0, 2-16:1), lipid particle
   H2O + phosphatidylcholine (1-18:0, 2-16:1) -> H+ + palmitoleate + 1-acylglycerophosphocholine (18:0)  (cytoplasm)
   Genes: TGL4

198. PC phospholipase A2 (1-18:1, 2-16:1), lipid particle
   H2O + phosphatidylcholine (1-18:1, 2-16:1) -> H+ + palmitoleate + 1-acylglycerophosphocholine (18:1)  (cytoplasm)
   Genes: TGL4

199. PC phospholipase A2 (1-16:0, 2-18:1), lipid particle
   H2O + phosphatidylcholine (1-16:0, 2-18:1) -> H+ + oleate + 1-acylglycerophosphocholine (16:0)  (cytoplasm)
   Genes: TGL4

200. PC phospholipase A2 (1-16:1, 2-18:1), lipid particle
   H2O + phosphatidylcholine (1-16:1, 2-18:1) -> H+ + oleate + 1-acylglycerophosphocholine (16:1)  (cytoplasm)
   Genes: TGL4

201. PC phospholipase A2 (1-18:0, 2-18:1), lipid particle
   H2O + phosphatidylcholine (1-18:0, 2-18:1) -> H+ + oleate + 1-acylglycerophosphocholine (18:0)  (cytoplasm)
   Genes: TGL4

202. PC phospholipase A2 (1-18:1, 2-18:1), lipid particle
   H2O + phosphatidylcholine (1-18:1, 2-18:1) -> H+ + oleate + 1-acylglycerophosphocholine (18:1)  (cytoplasm)
   Genes: TGL4

203. PE phospholipase A2 (1-16:0, 2-16:1), lipid particle
   H2O + phosphatidylethanolamine (1-16:0, 2-16:1) -> H+ + palmitoleate + 1-acylglycerophosphoethanolamine (16:0)  (cytoplasm)
   Genes: TGL4

204. lysoPE (1-16:0) oleoyl-CoA acyltransferase, lipid particle
   oleoyl-CoA + 1-acylglycerophosphoethanolamine (16:0) -> CoA + phosphatidylethanolamine (1-16:0, 2-18:1)  (cytoplasm)
   Genes: TGL3

205. PE phospholipase A2 (1-16:0, 2-18:1), lipid particle
   H2O + phosphatidylethanolamine (1-16:0, 2-18:1) -> H+ + oleate + 1-acylglycerophosphoethanolamine (16:0)  (cytoplasm)
   Genes: TGL4

206. PE phospholipase A2 (1-16:1, 2-16:1), lipid particle
   H2O + phosphatidylethanolamine (1-16:1, 2-16:1) -> H+ + palmitoleate + 1-acylglycerophosphoethanolamine (16:1)  (cytoplasm)
   Genes: TGL4

207. lysoPE (1-16:1) oleoyl-CoA acyltransferase, lipid particle
   oleoyl-CoA + 1-acylglycerophosphoethanolamine (16:1) -> CoA + phosphatidylethanolamine (1-16:1, 2-18:1)  (cytoplasm)
   Genes: TGL3

208. PE phospholipase A2 (1-16:1, 2-18:1), lipid particle
   H2O + phosphatidylethanolamine (1-16:1, 2-18:1) -> H+ + oleate + 1-acylglycerophosphoethanolamine (16:1)  (cytoplasm)
   Genes: TGL4

209. PE phospholipase A2 (1-18:0, 2-16:1), lipid particle
   H2O + phosphatidylethanolamine (1-18:0, 2-16:1) -> H+ + palmitoleate + 1-acylglycerophosphoethanolamine (18:0)  (cytoplasm)
   Genes: TGL4

210. lysoPE (1-18:0) oleoyl-CoA acyltransferase, lipid particle
   oleoyl-CoA + 1-acylglycerophosphoethanolamine (18:0) -> CoA + phosphatidylethanolamine (1-18:0, 2-18:1)  (cytoplasm)
   Genes: TGL3

211. PE phospholipase A2 (1-18:0, 2-18:1), lipid particle
   H2O + phosphatidylethanolamine (1-18:0, 2-18:1) -> H+ + oleate + 1-acylglycerophosphoethanolamine (18:0)  (cytoplasm)
   Genes: TGL4

212. PE phospholipase A2 (1-18:1, 2-16:1), lipid particle
   H2O + phosphatidylethanolamine (1-18:1, 2-16:1) -> H+ + palmitoleate + 1-acylglycerophosphoethanolamine (18:1)  (cytoplasm)
   Genes: TGL4

213. lysoPE (1-18:1) oleoyl-CoA acyltransferase, lipid particle
   oleoyl-CoA + 1-acylglycerophosphoethanolamine (18:1) -> CoA + phosphatidylethanolamine (1-18:1, 2-18:1)  (cytoplasm)
   Genes: TGL3

214. PE phospholipase A2 (1-18:1, 2-18:1), lipid particle
   H2O + phosphatidylethanolamine (1-18:1, 2-18:1) -> H+ + oleate + 1-acylglycerophosphoethanolamine (18:1)  (cytoplasm)
   Genes: TGL4

215. PA kinase (1-16:0, 2-16:1), Golgi membrane
   phosphatidate (1-16:0, 2-16:1) + H+ + ATP <-> ADP + 1,2-diacylglycerol 3-diphosphate (1-16:0, 2-16:1)  (cytoplasm)
   Note: model.S(1640,2934) curated (PR #222)

216. PA kinase (1-16:1, 2-16:1), Golgi membrane
   phosphatidate (1-16:1, 2-16:1) + H+ + ATP <-> ADP + 1,2-diacylglycerol 3-diphosphate (1-16:1, 2-16:1)  (cytoplasm)
   Note: model.S(1640,2935) curated (PR #222)

217. PA kinase (1-18:0, 2-16:1), Golgi membrane
   phosphatidate (1-18:0, 2-16:1) + H+ + ATP <-> ADP + 1,2-diacylglycerol 3-diphosphate (1-18:0, 2-16:1)  (cytoplasm)
   Note: model.S(1640,2936) curated (PR #222)

218. PA kinase (1-18:1, 2-16:1), Golgi membrane
   phosphatidate (1-18:1, 2-16:1) + H+ + ATP <-> ADP + 1,2-diacylglycerol 3-diphosphate (1-18:1, 2-16:1)  (cytoplasm)
   Note: model.S(1640,2937) curated (PR #222)

219. PA kinase (1-16:0, 2-18:1), Golgi membrane
   phosphatidate (1-16:0, 2-18:1) + H+ + ATP <-> ADP + 1,2-diacylglycerol 3-diphosphate (1-16:0, 2-18:1)  (cytoplasm)
   Note: model.S(1640,2938) curated (PR #222)

220. PA kinase (1-16:1, 2-18:1), Golgi membrane
   phosphatidate (1-16:1, 2-18:1) + H+ + ATP <-> ADP + 1,2-diacylglycerol 3-diphosphate (1-16:1, 2-18:1)  (cytoplasm)
   Note: model.S(1640,2939) curated (PR #222)

221. PA kinase (1-18:0, 2-18:1), Golgi membrane
   phosphatidate (1-18:0, 2-18:1) + H+ + ATP <-> ADP + 1,2-diacylglycerol 3-diphosphate (1-18:0, 2-18:1)  (cytoplasm)
   Note: model.S(1640,2940) curated (PR #222)

222. PA kinase (1-18:1, 2-18:1), Golgi membrane
   phosphatidate (1-18:1, 2-18:1) + H+ + ATP <-> ADP + 1,2-diacylglycerol 3-diphosphate (1-18:1, 2-18:1)  (cytoplasm)
   Note: model.S(1640,2941) curated (PR #222)

223. PA kinase (1-16:0, 2-16:1), vacuolar membrane
   phosphatidate (1-16:0, 2-16:1) + H+ + ATP <-> ADP + 1,2-diacylglycerol 3-diphosphate (1-16:0, 2-16:1)  (cytoplasm)
   Note: model.S(1658,2942) curated (PR #222)

224. PA kinase (1-16:1, 2-16:1), vacuolar membrane
   phosphatidate (1-16:1, 2-16:1) + H+ + ATP <-> ADP + 1,2-diacylglycerol 3-diphosphate (1-16:1, 2-16:1)  (cytoplasm)
   Note: model.S(1658,2943) curated (PR #222)

225. PA kinase (1-18:0, 2-16:1), vacuolar membrane
   phosphatidate (1-18:0, 2-16:1) + H+ + ATP <-> ADP + 1,2-diacylglycerol 3-diphosphate (1-18:0, 2-16:1)  (cytoplasm)
   Note: model.S(1658,2944) curated (PR #222)

226. PA kinase (1-18:1, 2-16:1), vacuolar membrane
   phosphatidate (1-18:1, 2-16:1) + H+ + ATP <-> ADP + 1,2-diacylglycerol 3-diphosphate (1-18:1, 2-16:1)  (cytoplasm)
   Note: model.S(1658,2945) curated (PR #222)

227. PA kinase (1-16:0, 2-18:1), vacuolar membrane
   phosphatidate (1-16:0, 2-18:1) + H+ + ATP <-> ADP + 1,2-diacylglycerol 3-diphosphate (1-16:0, 2-18:1)  (cytoplasm)
   Note: model.S(1658,2946) curated (PR #222)

228. PA kinase (1-16:1, 2-18:1), vacuolar membrane
   phosphatidate (1-16:1, 2-18:1) + H+ + ATP <-> ADP + 1,2-diacylglycerol 3-diphosphate (1-16:1, 2-18:1)  (cytoplasm)
   Note: model.S(1658,2947) curated (PR #222)

229. PA kinase (1-18:0, 2-18:1), vacuolar membrane
   phosphatidate (1-18:0, 2-18:1) + H+ + ATP <-> ADP + 1,2-diacylglycerol 3-diphosphate (1-18:0, 2-18:1)  (cytoplasm)
   Note: model.S(1658,2948) curated (PR #222)

230. PA kinase (1-18:1, 2-18:1), vacuolar membrane
   phosphatidate (1-18:1, 2-18:1) + H+ + ATP <-> ADP + 1,2-diacylglycerol 3-diphosphate (1-18:1, 2-18:1)  (cytoplasm)
   Note: model.S(1658,2949) curated (PR #222)

231. D-Glyceraldehyde:NAD+ oxidoreductase
   D-glyceraldehyde + H2O + NAD <-> 2 H+ + NADH + D-Glycerate  (cytoplasm)
   Genes: HFD1
   Note: added after new annotation (PR #142)

232. Glycerol-2-phosphate phosphohydrolase
   H2O + glycerol 2-phosphate(2-) -> glycerol + phosphate  (cytoplasm)

233. glycerol-1-phosphate phosphohydrolase
   H2O + glycerol 1-phosphate -> glycerol + phosphate  (cytoplasm)
   Genes: GPP1 or GPP2
   Note: added after the Biolog update (PR #149); glycerol 1-phosphate_P Source

234. diacylglycerol acyltransferase (1-16:0, 2-16:1, 3-16:0), lipid particle
   palmitoyl-CoA + diglyceride (1-16:0, 2-16:1) -> CoA + triglyceride (1-16:0, 2-16:1, 3-16:0)  (cytoplasm)
   Genes: DGA1

235. TAG lipase (1-16:0, 2-16:1, 3-16:0), lipid particle
   triglyceride (1-16:0, 2-16:1, 3-16:0) + H2O -> H+ + palmitate + diglyceride (1-16:0, 2-16:1)  (cytoplasm)
   Genes: LDH1 or TGL4 or TGL3 or TGL5 or ATG15

236. diacylglycerol acyltransferase (1-16:0, 2-16:1, 3-16:1), lipid particle
   palmitoleoyl-CoA(4-) + diglyceride (1-16:0, 2-16:1) -> CoA + triglyceride (1-16:0, 2-16:1, 3-16:1)  (cytoplasm)
   Genes: DGA1

237. TAG lipase (1-16:0, 2-16:1, 3-16:1), lipid particle
   triglyceride (1-16:0, 2-16:1, 3-16:1) + H2O -> H+ + palmitoleate + diglyceride (1-16:0, 2-16:1)  (cytoplasm)
   Genes: LDH1 or TGL4 or TGL3 or TGL5

238. diacylglycerol acyltransferase (1-16:0, 2-16:1, 3-18:0), lipid particle
   stearoyl-CoA + diglyceride (1-16:0, 2-16:1) -> CoA + triglyceride (1-16:0, 2-16:1, 3-18:0)  (cytoplasm)
   Genes: DGA1

239. TAG lipase (1-16:0, 2-16:1, 3-18:0), lipid particle
   triglyceride (1-16:0, 2-16:1, 3-18:0) + H2O -> H+ + stearate + diglyceride (1-16:0, 2-16:1)  (cytoplasm)
   Genes: LDH1 or TGL4 or TGL3 or TGL5

240. diacylglycerol acyltransferase (1-16:0, 2-16:1, 3-18:1), lipid particle
   oleoyl-CoA + diglyceride (1-16:0, 2-16:1) -> CoA + triglyceride (1-16:0, 2-16:1, 3-18:1)  (cytoplasm)
   Genes: DGA1

241. TAG lipase (1-16:0, 2-16:1, 3-18:1), lipid particle
   triglyceride (1-16:0, 2-16:1, 3-18:1) + H2O -> H+ + oleate + diglyceride (1-16:0, 2-16:1)  (cytoplasm)
   Genes: LDH1 or TGL4 or TGL3 or TGL5

242. DAG lipase (1-16:0, 2-16:1), lipid particle
   diglyceride (1-16:0, 2-16:1) + H2O -> H+ + palmitoleate + 1-monoglyceride (16:0)  (cytoplasm)
   Genes: TGL3

243. MAG lipase (1-16:0), lipid particle
   H2O + 1-monoglyceride (16:0) -> H+ + palmitate + glycerol  (cytoplasm)
   Genes: YJU3

244. diacylglycerol acyltransferase (1-16:0, 2-18:1, 3-16:0), lipid particle
   palmitoyl-CoA + diglyceride (1-16:0, 2-18:1) -> CoA + triglyceride (1-16:0, 2-18:1, 3-16:0)  (cytoplasm)
   Genes: DGA1

245. TAG lipase (1-16:0, 2-18:1, 3-16:0), lipid particle
   triglyceride (1-16:0, 2-18:1, 3-16:0) + H2O -> H+ + palmitate + diglyceride (1-16:0, 2-18:1)  (cytoplasm)
   Genes: LDH1 or TGL4 or TGL3 or TGL5

246. diacylglycerol acyltransferase (1-16:0, 2-18:1, 3-16:1), lipid particle
   palmitoleoyl-CoA(4-) + diglyceride (1-16:0, 2-18:1) -> CoA + triglyceride (1-16:0, 2-18:1, 3-16:1)  (cytoplasm)
   Genes: DGA1

247. TAG lipase (1-16:0, 2-18:1, 3-16:1), lipid particle
   triglyceride (1-16:0, 2-18:1, 3-16:1) + H2O -> H+ + palmitoleate + diglyceride (1-16:0, 2-18:1)  (cytoplasm)
   Genes: LDH1 or TGL4 or TGL3 or TGL5

248. diacylglycerol acyltransferase (1-16:0, 2-18:1, 3-18:0), lipid particle
   stearoyl-CoA + diglyceride (1-16:0, 2-18:1) -> CoA + triglyceride (1-16:0, 2-18:1, 3-18:0)  (cytoplasm)
   Genes: DGA1

249. TAG lipase (1-16:0, 2-18:1, 3-18:0), lipid particle
   triglyceride (1-16:0, 2-18:1, 3-18:0) + H2O -> H+ + stearate + diglyceride (1-16:0, 2-18:1)  (cytoplasm)
   Genes: LDH1 or TGL4 or TGL3 or TGL5

250. diacylglycerol acyltransferase (1-16:0, 2-18:1, 3-18:1), lipid particle
   oleoyl-CoA + diglyceride (1-16:0, 2-18:1) -> CoA + triglyceride (1-16:0, 2-18:1, 3-18:1)  (cytoplasm)
   Genes: DGA1

251. TAG lipase (1-16:0, 2-18:1, 3-18:1), lipid particle
   triglyceride (1-16:0, 2-18:1, 3-18:1) + H2O -> H+ + oleate + diglyceride (1-16:0, 2-18:1)  (cytoplasm)
   Genes: LDH1 or TGL4 or TGL3 or TGL5

252. DAG lipase (1-16:0, 2-18:1), lipid particle
   diglyceride (1-16:0, 2-18:1) + H2O -> H+ + oleate + 1-monoglyceride (16:0)  (cytoplasm)
   Genes: TGL3

253. diacylglycerol acyltransferase (1-16:1, 2-16:1, 3-16:0), lipid particle
   palmitoyl-CoA + diglyceride (1-16:1, 2-16:1) -> CoA + triglyceride (1-16:1, 2-16:1, 3-16:0)  (cytoplasm)
   Genes: DGA1

254. TAG lipase (1-16:1, 2-16:1, 3-16:0), lipid particle
   triglyceride (1-16:1, 2-16:1, 3-16:0) + H2O -> H+ + palmitate + diglyceride (1-16:1, 2-16:1)  (cytoplasm)
   Genes: LDH1 or TGL4 or TGL3 or TGL5

255. diacylglycerol acyltransferase (1-16:1, 2-16:1, 3-16:1), lipid particle
   palmitoleoyl-CoA(4-) + diglyceride (1-16:1, 2-16:1) -> CoA + triglyceride (1-16:1, 2-16:1, 3-16:1)  (cytoplasm)
   Genes: DGA1

256. TAG lipase (1-16:1, 2-16:1, 3-16:1), lipid particle
   triglyceride (1-16:1, 2-16:1, 3-16:1) + H2O -> H+ + palmitoleate + diglyceride (1-16:1, 2-16:1)  (cytoplasm)
   Genes: LDH1 or TGL4 or TGL3 or TGL5

257. diacylglycerol acyltransferase (1-16:1, 2-16:1, 3-18:0), lipid particle
   stearoyl-CoA + diglyceride (1-16:1, 2-16:1) -> CoA + triglyceride (1-16:1, 2-16:1, 3-18:0)  (cytoplasm)
   Genes: DGA1

258. TAG lipase (1-16:1, 2-16:1, 3-18:0), lipid particle
   triglyceride (1-16:1, 2-16:1, 3-18:0) + H2O -> H+ + stearate + diglyceride (1-16:1, 2-16:1)  (cytoplasm)
   Genes: LDH1 or TGL4 or TGL3 or TGL5

259. diacylglycerol acyltransferase (1-16:1, 2-16:1, 3-18:1), lipid particle
   oleoyl-CoA + diglyceride (1-16:1, 2-16:1) -> CoA + triglyceride (1-16:1, 2-16:1, 3-18:1)  (cytoplasm)
   Genes: DGA1

260. TAG lipase (1-16:1, 2-16:1, 3-18:1), lipid particle
   triglyceride (1-16:1, 2-16:1, 3-18:1) + H2O -> H+ + oleate + diglyceride (1-16:1, 2-16:1)  (cytoplasm)
   Genes: LDH1 or TGL4 or TGL3 or TGL5

261. DAG lipase (1-16:1, 2-16:1), lipid particle
   diglyceride (1-16:1, 2-16:1) + H2O -> H+ + palmitoleate + 1-monoglyceride (16:1)  (cytoplasm)
   Genes: ATG15 or TGL3

262. MAG lipase (1-16:1), lipid particle
   H2O + 1-monoglyceride (16:1) -> H+ + palmitoleate + glycerol  (cytoplasm)
   Genes: YJU3

263. diacylglycerol acyltransferase (1-16:1, 2-18:1, 3-16:0), lipid particle
   palmitoyl-CoA + diglyceride (1-16:1, 2-18:1) -> CoA + triglyceride (1-16:1, 2-18:1, 3-16:0)  (cytoplasm)
   Genes: DGA1

264. TAG lipase (1-16:1, 2-18:1, 3-16:0), lipid particle
   triglyceride (1-16:1, 2-18:1, 3-16:0) + H2O -> H+ + palmitate + diglyceride (1-16:1, 2-18:1)  (cytoplasm)
   Genes: LDH1 or TGL4 or TGL3 or TGL5

265. diacylglycerol acyltransferase (1-16:1, 2-18:1, 3-16:1), lipid particle
   palmitoleoyl-CoA(4-) + diglyceride (1-16:1, 2-18:1) -> CoA + triglyceride (1-16:1, 2-18:1, 3-16:1)  (cytoplasm)
   Genes: DGA1

266. TAG lipase (1-16:1, 2-18:1, 3-16:1), lipid particle
   triglyceride (1-16:1, 2-18:1, 3-16:1) + H2O -> H+ + palmitoleate + diglyceride (1-16:1, 2-18:1)  (cytoplasm)
   Genes: LDH1 or TGL4 or TGL3 or TGL5

267. diacylglycerol acyltransferase (1-16:1, 2-18:1, 3-18:0), lipid particle
   stearoyl-CoA + diglyceride (1-16:1, 2-18:1) -> CoA + triglyceride (1-16:1, 2-18:1, 3-18:0)  (cytoplasm)
   Genes: DGA1

268. TAG lipase (1-16:1, 2-18:1, 3-18:0), lipid particle
   triglyceride (1-16:1, 2-18:1, 3-18:0) + H2O -> H+ + stearate + diglyceride (1-16:1, 2-18:1)  (cytoplasm)
   Genes: LDH1 or TGL4 or TGL3 or TGL5

269. diacylglycerol acyltransferase (1-16:1, 2-18:1, 3-18:1), lipid particle
   oleoyl-CoA + diglyceride (1-16:1, 2-18:1) -> CoA + triglyceride (1-16:1, 2-18:1, 3-18:1)  (cytoplasm)
   Genes: DGA1

270. TAG lipase (1-16:1, 2-18:1, 3-18:1), lipid particle
   triglyceride (1-16:1, 2-18:1, 3-18:1) + H2O -> H+ + oleate + diglyceride (1-16:1, 2-18:1)  (cytoplasm)
   Genes: LDH1 or TGL4 or TGL3 or TGL5

271. DAG lipase (1-16:1, 2-18:1), lipid particle
   diglyceride (1-16:1, 2-18:1) + H2O -> H+ + oleate + 1-monoglyceride (16:1)  (cytoplasm)
   Genes: TGL3

272. diacylglycerol acyltransferase (1-18:0, 2-16:1, 3-16:0), lipid particle
   palmitoyl-CoA + diglyceride (1-18:0, 2-16:1) -> CoA + triglyceride (1-18:0, 2-16:1, 3-16:0)  (cytoplasm)
   Genes: DGA1

273. TAG lipase (1-18:0, 2-16:1, 3-16:0), lipid particle
   triglyceride (1-18:0, 2-16:1, 3-16:0) + H2O -> H+ + palmitate + diglyceride (1-18:0, 2-16:1)  (cytoplasm)
   Genes: LDH1 or TGL4 or TGL3 or TGL5

274. diacylglycerol acyltransferase (1-18:0, 2-16:1, 3-16:1), lipid particle
   palmitoleoyl-CoA(4-) + diglyceride (1-18:0, 2-16:1) -> CoA + triglyceride (1-18:0, 2-16:1, 3-16:1)  (cytoplasm)
   Genes: DGA1

275. TAG lipase (1-18:0, 2-16:1, 3-16:1), lipid particle
   triglyceride (1-18:0, 2-16:1, 3-16:1) + H2O -> H+ + palmitoleate + diglyceride (1-18:0, 2-16:1)  (cytoplasm)
   Genes: LDH1 or TGL4 or TGL3 or TGL5

276. diacylglycerol acyltransferase (1-18:0, 2-16:1, 3-18:0), lipid particle
   stearoyl-CoA + diglyceride (1-18:0, 2-16:1) -> CoA + triglyceride (1-18:0, 2-16:1, 3-18:0)  (cytoplasm)
   Genes: DGA1

277. TAG lipase (1-18:0, 2-16:1, 3-18:0), lipid particle
   triglyceride (1-18:0, 2-16:1, 3-18:0) + H2O -> H+ + stearate + diglyceride (1-18:0, 2-16:1)  (cytoplasm)
   Genes: LDH1 or TGL4 or TGL3 or TGL5

278. diacylglycerol acyltransferase (1-18:0, 2-16:1, 3-18:1), lipid particle
   oleoyl-CoA + diglyceride (1-18:0, 2-16:1) -> CoA + triglyceride (1-18:0, 2-16:1, 3-18:1)  (cytoplasm)
   Genes: DGA1

279. TAG lipase (1-18:0, 2-16:1, 3-18:1), lipid particle
   triglyceride (1-18:0, 2-16:1, 3-18:1) + H2O -> H+ + oleate + diglyceride (1-18:0, 2-16:1)  (cytoplasm)
   Genes: LDH1 or TGL4 or TGL3 or TGL5

280. DAG lipase (1-18:0, 2-16:1), lipid particle
   diglyceride (1-18:0, 2-16:1) + H2O -> H+ + palmitoleate + 1-monoglyceride (18:0)  (cytoplasm)
   Genes: TGL3

281. MAG lipase (1-18:0), lipid particle
   H2O + 1-monoglyceride (18:0) -> H+ + stearate + glycerol  (cytoplasm)
   Genes: YJU3

282. diacylglycerol acyltransferase (1-18:0, 2-18:1, 3-16:0), lipid particle
   palmitoyl-CoA + diglyceride (1-18:0, 2-18:1) -> CoA + triglyceride (1-18:0, 2-18:1, 3-16:0)  (cytoplasm)
   Genes: DGA1

283. TAG lipase (1-18:0, 2-18:1, 3-16:0), lipid particle
   triglyceride (1-18:0, 2-18:1, 3-16:0) + H2O -> H+ + palmitate + diglyceride (1-18:0, 2-18:1)  (cytoplasm)
   Genes: LDH1 or TGL4 or TGL3 or TGL5

284. diacylglycerol acyltransferase (1-18:0, 2-18:1, 3-16:1), lipid particle
   palmitoleoyl-CoA(4-) + diglyceride (1-18:0, 2-18:1) -> CoA + triglyceride (1-18:0, 2-18:1, 3-16:1)  (cytoplasm)
   Genes: DGA1

285. TAG lipase (1-18:0, 2-18:1, 3-16:1), lipid particle
   triglyceride (1-18:0, 2-18:1, 3-16:1) + H2O -> H+ + palmitoleate + diglyceride (1-18:0, 2-18:1)  (cytoplasm)
   Genes: LDH1 or TGL4 or TGL3 or TGL5

286. diacylglycerol acyltransferase (1-18:0, 2-18:1, 3-18:0), lipid particle
   stearoyl-CoA + diglyceride (1-18:0, 2-18:1) -> CoA + triglyceride (1-18:0, 2-18:1, 3-18:0)  (cytoplasm)
   Genes: DGA1

287. TAG lipase (1-18:0, 2-18:1, 3-18:0), lipid particle
   triglyceride (1-18:0, 2-18:1, 3-18:0) + H2O -> H+ + stearate + diglyceride (1-18:0, 2-18:1)  (cytoplasm)
   Genes: LDH1 or TGL4 or TGL3 or TGL5

288. diacylglycerol acyltransferase (1-18:0, 2-18:1, 3-18:1), lipid particle
   oleoyl-CoA + diglyceride (1-18:0, 2-18:1) -> CoA + triglyceride (1-18:0, 2-18:1, 3-18:1)  (cytoplasm)
   Genes: DGA1

289. TAG lipase (1-18:0, 2-18:1, 3-18:1), lipid particle
   triglyceride (1-18:0, 2-18:1, 3-18:1) + H2O -> H+ + oleate + diglyceride (1-18:0, 2-18:1)  (cytoplasm)
   Genes: LDH1 or TGL4 or TGL3 or TGL5

290. DAG lipase (1-18:0, 2-18:1), lipid particle
   diglyceride (1-18:0, 2-18:1) + H2O -> H+ + oleate + 1-monoglyceride (18:0)  (cytoplasm)
   Genes: TGL3

291. diacylglycerol acyltransferase (1-18:1, 2-16:1, 3-16:0), lipid particle
   palmitoyl-CoA + diglyceride (1-18:1, 2-16:1) -> CoA + triglyceride (1-18:1, 2-16:1, 3-16:0)  (cytoplasm)
   Genes: DGA1

292. TAG lipase (1-18:1, 2-16:1, 3-16:0), lipid particle
   triglyceride (1-18:1, 2-16:1, 3-16:0) + H2O -> H+ + palmitate + diglyceride (1-18:1, 2-16:1)  (cytoplasm)
   Genes: LDH1 or TGL4 or TGL3 or TGL5

293. diacylglycerol acyltransferase (1-18:1, 2-16:1, 3-16:1), lipid particle
   palmitoleoyl-CoA(4-) + diglyceride (1-18:1, 2-16:1) -> CoA + triglyceride (1-18:1, 2-16:1, 3-16:1)  (cytoplasm)
   Genes: DGA1

294. TAG lipase (1-18:1, 2-16:1, 3-16:1), lipid particle
   triglyceride (1-18:1, 2-16:1, 3-16:1) + H2O -> H+ + palmitoleate + diglyceride (1-18:1, 2-16:1)  (cytoplasm)
   Genes: LDH1 or TGL4 or TGL3 or TGL5

295. diacylglycerol acyltransferase (1-18:1, 2-16:1, 3-18:0), lipid particle
   stearoyl-CoA + diglyceride (1-18:1, 2-16:1) -> CoA + triglyceride (1-18:1, 2-16:1, 3-18:0)  (cytoplasm)
   Genes: DGA1

296. TAG lipase (1-18:1, 2-16:1, 3-18:0), lipid particle
   triglyceride (1-18:1, 2-16:1, 3-18:0) + H2O -> H+ + stearate + diglyceride (1-18:1, 2-16:1)  (cytoplasm)
   Genes: LDH1 or TGL4 or TGL3 or TGL5

297. diacylglycerol acyltransferase (1-18:1, 2-16:1, 3-18:1), lipid particle
   oleoyl-CoA + diglyceride (1-18:1, 2-16:1) -> CoA + triglyceride (1-18:1, 2-16:1, 3-18:1)  (cytoplasm)
   Genes: DGA1

298. TAG lipase (1-18:1, 2-16:1, 3-18:1), lipid particle
   triglyceride (1-18:1, 2-16:1, 3-18:1) + H2O -> H+ + oleate + diglyceride (1-18:1, 2-16:1)  (cytoplasm)
   Genes: LDH1 or TGL4 or TGL3 or TGL5

299. DAG lipase (1-18:1, 2-16:1), lipid particle
   diglyceride (1-18:1, 2-16:1) + H2O -> H+ + palmitoleate + 1-monoglyceride (18:1)  (cytoplasm)
   Genes: TGL3

300. MAG lipase (1-18:1), lipid particle
   H2O + 1-monoglyceride (18:1) -> H+ + oleate + glycerol  (cytoplasm)
   Genes: YJU3

301. diacylglycerol acyltransferase (1-18:1, 2-18:1, 3-16:0), lipid particle
   palmitoyl-CoA + diglyceride (1-18:1, 2-18:1) -> CoA + triglyceride (1-18:1, 2-18:1, 3-16:0)  (cytoplasm)
   Genes: DGA1

302. TAG lipase (1-18:1, 2-18:1, 3-16:0), lipid particle
   triglyceride (1-18:1, 2-18:1, 3-16:0) + H2O -> H+ + palmitate + diglyceride (1-18:1, 2-18:1)  (cytoplasm)
   Genes: LDH1 or TGL4 or TGL3 or TGL5

303. diacylglycerol acyltransferase (1-18:1, 2-18:1, 3-16:1), lipid particle
   palmitoleoyl-CoA(4-) + diglyceride (1-18:1, 2-18:1) -> CoA + triglyceride (1-18:1, 2-18:1, 3-16:1)  (cytoplasm)
   Genes: DGA1

304. TAG lipase (1-18:1, 2-18:1, 3-16:1), lipid particle
   triglyceride (1-18:1, 2-18:1, 3-16:1) + H2O -> H+ + palmitoleate + diglyceride (1-18:1, 2-18:1)  (cytoplasm)
   Genes: LDH1 or TGL4 or TGL3 or TGL5

305. diacylglycerol acyltransferase (1-18:1, 2-18:1, 3-18:0), lipid particle
   stearoyl-CoA + diglyceride (1-18:1, 2-18:1) -> CoA + triglyceride (1-18:1, 2-18:1, 3-18:0)  (cytoplasm)
   Genes: DGA1

306. TAG lipase (1-18:1, 2-18:1, 3-18:0), lipid particle
   triglyceride (1-18:1, 2-18:1, 3-18:0) + H2O -> H+ + stearate + diglyceride (1-18:1, 2-18:1)  (cytoplasm)
   Genes: LDH1 or TGL4 or TGL3 or TGL5

307. diacylglycerol acyltransferase (1-18:1, 2-18:1, 3-18:1), lipid particle
   oleoyl-CoA + diglyceride (1-18:1, 2-18:1) -> CoA + triglyceride (1-18:1, 2-18:1, 3-18:1)  (cytoplasm)
   Genes: DGA1

308. TAG lipase (1-18:1, 2-18:1, 3-18:1), lipid particle
   triglyceride (1-18:1, 2-18:1, 3-18:1) + H2O -> H+ + oleate + diglyceride (1-18:1, 2-18:1)  (cytoplasm)
   Genes: LDH1 or TGL4 or TGL3 or TGL5

309. DAG lipase (1-18:1, 2-18:1), lipid particle
   diglyceride (1-18:1, 2-18:1) + H2O -> H+ + oleate + 1-monoglyceride (18:1)  (cytoplasm)
   Genes: TGL3

Subsystem: Glycerolipid metabolism